A KEGG organism pathway
Organism: Mucilaginibacter sediminis (Prokaryotes > Bacteria > Bacteroidota > Mucilaginibacter)
Derived from the reference map by orthology, which does not show that the pathway is active here.
Only part of this genome's gene assignments is listed here.

Reaction sequence 1 (genes listed for only part of it):
(1) Glycine + Lipoylprotein => [Protein]-S8-aminomethyldihydrolipoyllysine + CO2. Reaction R03425.
(2) [Protein]-S8-aminomethyldihydrolipoyllysine + Tetrahydrofolate <=> Dihydrolipoylprotein + 5,10-Methylenetetrahydrofolate + Ammonia (R04125, EC 2.1.2.10). Catalysed by glycine cleavage system T protein (aminomethyltransferase): gcvT (ACFGVS_19635).
(3) Dihydrolipoylprotein => Lipoylprotein. Dihydrolipoylprotein + NAD+ <=> Lipoylprotein + NADH + H+ (R03815, EC 1.8.1.4). Catalysed by dihydrolipoyl dehydrogenase: lpdA (ACFGVS_15295), lpdA (ACFGVS_28500).
(4) From the substrate of step 2: Glycine + Tetrahydrofolate => Ammonia + 5,10-Methylenetetrahydrofolate. Glycine + Tetrahydrofolate + NAD+ <=> 5,10-Methylenetetrahydrofolate + Ammonia + CO2 + NADH + H+ (R01221, EC 1.4.1.27). Catalysed by dihydrolipoyl dehydrogenase: lpdA; glycine cleavage system T protein (aminomethyltransferase): gcvT.

Further reactions:
- Acetyl-CoA => Malonyl-CoA. ATP + Acetyl-CoA + HCO3- <=> ADP + Orthophosphate + Malonyl-CoA (R00742, EC 6.4.1.2). Catalysed by acetyl-CoA carboxylase, biotin carboxylase subunit: accC (ACFGVS_22680); acetyl-CoA carboxylase carboxyl transferase subunit beta: accD (ACFGVS_04320).
- Fumarate <=> (S)-Malate. (S)-Malate <=> Fumarate + H2O (R01082, EC 4.2.1.2). Catalysed by fumarate hydratase, class II: fumC (ACFGVS_26935).
- Succinate <=> Succinyl-CoA. ATP + Succinate + CoA <=> ADP + Orthophosphate + Succinyl-CoA (R00405, EC 6.2.1.5). Catalysed by succinyl-CoA synthetase alpha subunit: sucD (ACFGVS_11125).
- Acetate => Acetyl-CoA. ATP + Acetate + CoA <=> AMP + Diphosphate + Acetyl-CoA (R00235, EC 6.2.1.1). Catalysed by acetyl-CoA synthetase: acs (ACFGVS_24065).
- D-Ribulose 5-phosphate + Formaldehyde <=> D-arabino-Hex-3-ulose 6-phosphate (R05338, EC 4.1.2.43). Catalysed by 3-hexulose-6-phosphate synthase: hxlA (ACFGVS_08295).
- Pyruvate => Acetyl-CoA. Pyruvate + CoA + NAD+ <=> Acetyl-CoA + CO2 + NADH + H+ (R00209, EC 1.2.1.104). Catalysed by dihydrolipoyl dehydrogenase: lpdA.
- 2-Oxoglutarate => Succinyl-CoA. 2-Oxoglutarate + CoA + NAD+ <=> Succinyl-CoA + CO2 + NADH + H+ (R08549, EC 1.2.1.105). Catalysed by dihydrolipoyl dehydrogenase: lpdA.
- L-Serine => Ammonia + Pyruvate. L-Serine <=> Pyruvate + Ammonia (R00220, EC 4.3.1.19). Catalysed by threonine dehydratase: ilvA (ACFGVS_14395).

Name of this pathway: Carbon metabolism - Mucilaginibacter sediminis
KEGG pathway msew01200
Class: Pathway map
